Path2Models BMID000000141160: D-Arginine and D-ornithine metabolism
Organism: Campylobacter hominis (strain ATCC BAA-381 / LMG 19568 / NCTC 13146 / CH001A)
3 reactions and 1 gene.
The model assigns no subsystems; reactions are grouped by the KEGG pathway of their KEGG reaction, so a group may be only a fragment of its pathway. Arrows are two-way because the pipeline did not curate directions.

1. D-Arginine:2-oxoglutarate aminotransferase (MNXR15203_i), EC 2.6.1.21
   D-argininium(1+) + a 2-oxocarboxylate <=> 5-guanidino-2-oxopentanoate + a D-amino acid  (intracellular)
   Genes: CHAB381_1083

2. D-Ornithine:2-oxoglutarate aminotransferase (MNXR15056_i), EC 2.6.1.21
   D-ornithinium(1+) + a 2-oxocarboxylate <=> 5-amino-2-oxopentanoic acid zwitterion + a D-amino acid  (intracellular)
   Genes: CHAB381_1083

3. D-Ornithine:oxygen oxidoreductase (deaminating) (MNXR1771_i), EC 1.4.3.3
   NH4(+) + 5-amino-2-oxopentanoic acid zwitterion + hydrogen peroxide <=> D-ornithinium(1+) + H2O + dioxygen  (intracellular)
   Genes: CHAB381_1083